166501.0 (lanl/friendlyNets): Inositol phosphate metabolism
Organism: Thermobaculum terrenum
4 reactions and 4 genes.
The model file names no subsystems; reactions are grouped by the subsystem or pathway that their identifiers have in BiGG, VMH, KEGG or MetaCyc, so a group may be only a fragment of its pathway.

- Inositol 1-phosphate + H2O → L-Inositol + Phosphate in the cytosol. 1D-myo-Inositol 1-phosphate phosphohydrolase (EC 3.1.3.25), encoded by ACZ41521.1.
- 5-Deoxy glucuronic acid ⇌ DKH in the cytosol. 5-Deoxy-glucuranate isomerase (EC 5.3.1.-), encoded by ACZ42431.1.
- Inositol 4-phosphate + H2O → Phosphate + L-Inositol in the cytosol. 1D-myo-Inositol 4-phosphate phosphohydrolase (EC 3.1.3.25), encoded by ACZ41521.1.
- 2-Inosose → DKDI + H2O in the cytosol. 2,4,6/3,5-Pentahydroxycyclohexanone hydro-lyase (EC 4.2.1.44), encoded by ACZ41195.1 or ACZ42427.1.